Membrane Lipid Metabolism in an organism or community that the file does not name
Subsystem of 147 (SBRG/bigg_models), a genome-scale metabolic model of an organism or community that the file does not name. It holds 52 reactions and 15 genes.

reaction | equation | compartment | EC | gene rule | PMID
ACOAD1f: Acyl-CoA dehydrogenase (butanoyl-CoA) | Butanoyl-CoA + Flavin adenine dinucleotide oxidized <-> Crotonoyl-CoA + Flavin adenine dinucleotide reduced | cytosol | 1.3.3.6, 1.3.8.1, 1.3.8.7 | ECSF_0228 | -
ECOAH1: 3-hydroxyacyl-CoA dehydratase (3-hydroxybutanoyl-CoA) | (S)-3-Hydroxybutanoyl-CoA <-> Crotonoyl-CoA + H2O | cytosol | 4.2.1.150, 4.2.1.17, 4.2.1.55 | ECSF_3703 or ECSF_2217 | -
ACOAD2f: Acyl-CoA dehydrogenase (hexanoyl-CoA) | Hexanoyl-CoA (n-C6:0CoA) + Flavin adenine dinucleotide oxidized <-> trans-Hex-2-enoyl-CoA + Flavin adenine dinucleotide reduced | cytosol | 1.3.99.3 | ECSF_0228 | -
ECOAH2: 3-hydroxyacyl-CoA dehydratase (3-hydroxyhexanoyl-CoA) | (S)-3-Hydroxyhexanoyl-CoA <-> trans-Hex-2-enoyl-CoA + H2O | cytosol | 4.2.1.17, 4.2.1.74 | ECSF_3703 or ECSF_2217 | -
ACOAD3f: Acyl-CoA dehydrogenase (octanoyl-CoA) | Octanoyl-CoA (n-C8:0CoA) + Flavin adenine dinucleotide oxidized <-> trans-Oct-2-enoyl-CoA + Flavin adenine dinucleotide reduced | cytosol | 1.3.3.6, 1.3.8.7, 1.3.8.8 | ECSF_0228 | -
ECOAH3: 3-hydroxyacyl-CoA dehydratase (3-hydroxyoctanoyl-CoA) | (S)-3-Hydroxyoctanoyl-CoA <-> trans-Oct-2-enoyl-CoA + H2O | cytosol | 4.2.1.17, 4.2.1.74 | ECSF_3703 or ECSF_2217 | -
ACOAD4f: Acyl-CoA dehydrogenase (decanoyl-CoA) | Flavin adenine dinucleotide oxidized + Decanoyl-CoA (n-C10:0CoA) <-> trans-Dec-2-enoyl-CoA + Flavin adenine dinucleotide reduced | cytosol | 1.3.99.3 | ECSF_0228 | -
ECOAH4: 3-hydroxyacyl-CoA dehydratase (3-hydroxydecanoyl-CoA) | (S)-3-Hydroxydecanoyl-CoA <-> trans-Dec-2-enoyl-CoA + H2O | cytosol | 4.2.1.17, 4.2.1.74 | ECSF_3703 or ECSF_2217 | -
ACOAD5f: Acyl-CoA dehydrogenase (dodecanoyl-CoA) | Dodecanoyl-CoA (n-C12:0CoA) + Flavin adenine dinucleotide oxidized <-> Flavin adenine dinucleotide reduced + trans-Dodec-2-enoyl-CoA | cytosol | 1.3.3.6, 1.3.8.7, 1.3.8.8 | ECSF_0228 | -
ECOAH5: 3-hydroxyacyl-CoA dehydratase (3-hydroxydodecanoyl-CoA) | (S)-3-Hydroxydodecanoyl-CoA <-> trans-Dodec-2-enoyl-CoA + H2O | cytosol | 4.2.1.17, 4.2.1.74 | ECSF_3703 or ECSF_2217 | -
ACOAD6f: Acyl-CoA dehydrogenase (tetradecanoyl-CoA) | Tetradecanoyl-CoA (n-C14:0CoA) + Flavin adenine dinucleotide oxidized <-> trans-Tetradec-2-enoyl-CoA + Flavin adenine dinucleotide reduced | cytosol | 1.3.3.6, 1.3.8.7, 1.3.8.8 | ECSF_0228 | -
CTECOAI6: 3-cis-2-trans-enoyl-CoA isomerase | Tetradecenoyl-CoA (n-C14:1CoA) <-> trans-Tetradec-2-enoyl-CoA | cytosol | 5.3.3.8 | ECSF_3703 | -
ECOAH6: 3-hydroxyacyl-CoA dehydratase (3-hydroxytetradecanoyl-CoA) | (S)-3-Hydroxytetradecanoyl-CoA <-> trans-Tetradec-2-enoyl-CoA + H2O | cytosol | 4.2.1.17, 4.2.1.74 | ECSF_3703 or ECSF_2217 | -
ACOAD8f: Acyl-CoA dehydrogenase (octadecanoyl-CoA) | Stearoyl-CoA (n-C18:0CoA) + Flavin adenine dinucleotide oxidized <-> trans-Octadec-2-enoyl-CoA + Flavin adenine dinucleotide reduced | cytosol | - | ECSF_0228 | -
CTECOAI8: 3-cis-2-trans-enoyl-CoA isomerase | Octadecenoyl-CoA (n-C18:1CoA) <-> trans-Octadec-2-enoyl-CoA | cytosol | 5.3.3.8 | ECSF_3703 | -
ECOAH8: 3-hydroxyacyl-CoA dehydratase (3-hydroxyoctadecanoyl-CoA) | (S)-3-Hydroxyoctadecanoyl-CoA <-> trans-Octadec-2-enoyl-CoA + H2O | cytosol | 4.2.1.134, 4.2.1.17 | ECSF_3703 or ECSF_2217 | -
CTECOAI7: 3-cis-2-trans-enoyl-CoA isomerase | Hexadecenoyl-CoA (n-C16:1CoA) <-> trans-Hexadec-2-enoyl-CoA | cytosol | 5.3.3.8 | ECSF_3703 | -
ACOAD7f: Acyl-CoA dehydrogenase (hexadecanoyl-CoA) | Flavin adenine dinucleotide oxidized + Palmitoyl-CoA (n-C16:0CoA) <-> trans-Hexadec-2-enoyl-CoA + Flavin adenine dinucleotide reduced | cytosol | 1.3.3.6, 1.3.8.7, 1.3.8.8 | ECSF_0228 | -
ECOAH7: 3-hydroxyacyl-CoA dehydratase (3-hydroxyhexadecanoyl-CoA) | (S)-3-Hydroxyhexadecanoyl-CoA <-> H2O + trans-Hexadec-2-enoyl-CoA | cytosol | 4.2.1.17, 4.2.1.74 | ECSF_3703 or ECSF_2217 | -
ODECOAI | Octadecenoyl-CoA (n-C18:1CoA) -> trans-Octadec-2-enoyl-CoA | cytosol | - | ECSF_3703 | -
HDCOAI | Hexadecenoyl-CoA (n-C16:1CoA) -> trans-Hexadec-2-enoyl-CoA | cytosol | - | ECSF_3703 | -
TDECOAI | Tetradecenoyl-CoA (n-C14:1CoA) -> trans-Tetradec-2-enoyl-CoA | cytosol | - | ECSF_3703 | -
ACACT1r: Acetyl-CoA C-acetyltransferase | 2 Acetyl-CoA <-> Coenzyme A + Acetoacetyl-CoA | cytosol | 2.3.1.9 | ECSF_2106 or ECSF_2218 or ECSF_3702 | -
HACD1: 3-hydroxyacyl-CoA dehydrogenase (acetoacetyl-CoA) | Acetoacetyl-CoA + Nicotinamide adenine dinucleotide - reduced + H+ <-> Nicotinamide adenine dinucleotide + (S)-3-Hydroxybutanoyl-CoA | cytosol | 1.1.1.35 | ECSF_3703 or ECSF_2217 | -
HACD1i: 3-hydroxyacyl-CoA dehydrogenase (acetoacetyl-CoA) | (S)-3-Hydroxybutanoyl-CoA + Nicotinamide adenine dinucleotide -> Acetoacetyl-CoA + H+ + Nicotinamide adenine dinucleotide - reduced | cytosol | 1.1.1.35 | ECSF_3703 or ECSF_2217 | -
ACACT2r: Acetyl-CoA C-acyltransferase (butanoyl-CoA) (r) | Acetyl-CoA + Butanoyl-CoA <-> Coenzyme A + 3-Oxohexanoyl-CoA | cytosol | 2.3.1.16, 2.3.1.9 | ECSF_2218 or ECSF_3702 | -
HACD2: 3-hydroxyacyl-CoA dehydrogenase (3-oxohexanoyl-CoA) | H+ + Nicotinamide adenine dinucleotide - reduced + 3-Oxohexanoyl-CoA <-> Nicotinamide adenine dinucleotide + (S)-3-Hydroxyhexanoyl-CoA | cytosol | 1.1.1.211, 1.1.1.35 | ECSF_3703 or ECSF_2217 | -
HACD2i: 3-hydroxyacyl-CoA dehydrogenase (3-oxohexanoyl-CoA) | Nicotinamide adenine dinucleotide + (S)-3-Hydroxyhexanoyl-CoA -> Nicotinamide adenine dinucleotide - reduced + H+ + 3-Oxohexanoyl-CoA | cytosol | 1.1.1.211, 1.1.1.35 | ECSF_3703 or ECSF_2217 | -
ACACT3r: Acetyl-CoA C-acyltransferase (hexanoyl-CoA) (r) | Acetyl-CoA + Hexanoyl-CoA (n-C6:0CoA) <-> Coenzyme A + 3-Oxooctanoyl-CoA | cytosol | 2.3.1.9 | ECSF_2218 or ECSF_3702 | -
HACD3: 3-hydroxyacyl-CoA dehydrogenase (3-oxooctanoyl-CoA) | Nicotinamide adenine dinucleotide - reduced + 3-Oxooctanoyl-CoA + H+ <-> (S)-3-Hydroxyoctanoyl-CoA + Nicotinamide adenine dinucleotide | cytosol | 1.1.1.211, 1.1.1.35 | ECSF_3703 or ECSF_2217 | -
HACD3i: 3-hydroxyacyl-CoA dehydrogenase (3-oxooctanoyl-CoA) | (S)-3-Hydroxyoctanoyl-CoA + Nicotinamide adenine dinucleotide -> Nicotinamide adenine dinucleotide - reduced + 3-Oxooctanoyl-CoA + H+ | cytosol | 1.1.1.211, 1.1.1.35 | ECSF_2217 or ECSF_3703 | -
ACACT4r: Acetyl-CoA C-acyltransferase (octanoyl-CoA) (r) | Octanoyl-CoA (n-C8:0CoA) + Acetyl-CoA <-> Coenzyme A + 3-Oxodecanoyl-CoA | cytosol | 2.3.1.16, 2.3.1.9 | ECSF_2218 or ECSF_3702 | -
HACD4: 3-hydroxyacyl-CoA dehydrogenase (3-oxodecanoyl-CoA) | 3-Oxodecanoyl-CoA + Nicotinamide adenine dinucleotide - reduced + H+ <-> Nicotinamide adenine dinucleotide + (S)-3-Hydroxydecanoyl-CoA | cytosol | 1.1.1.211, 1.1.1.35 | ECSF_3703 or ECSF_2217 | -
HACD4i: 3-hydroxyacyl-CoA dehydrogenase (3-oxodecanoyl-CoA) | Nicotinamide adenine dinucleotide + (S)-3-Hydroxydecanoyl-CoA -> 3-Oxodecanoyl-CoA + Nicotinamide adenine dinucleotide - reduced + H+ | cytosol | 1.1.1.211, 1.1.1.35 | ECSF_3703 or ECSF_2217 | -
ACACT5r: Acetyl-CoA C-acyltransferase (decanoyl-CoA) (r) | Acetyl-CoA + Decanoyl-CoA (n-C10:0CoA) <-> Coenzyme A + 3-Oxododecanoyl-CoA | cytosol | 2.3.1.9 | ECSF_2218 or ECSF_3702 | -
HACD5: 3-hydroxyacyl-CoA dehydrogenase (3-oxododecanoyl-CoA) | Nicotinamide adenine dinucleotide - reduced + H+ + 3-Oxododecanoyl-CoA <-> Nicotinamide adenine dinucleotide + (S)-3-Hydroxydodecanoyl-CoA | cytosol | 1.1.1.211, 1.1.1.35 | ECSF_3703 or ECSF_2217 | -
HACD5i: 3-hydroxyacyl-CoA dehydrogenase (3-oxododecanoyl-CoA) | (S)-3-Hydroxydodecanoyl-CoA + Nicotinamide adenine dinucleotide -> Nicotinamide adenine dinucleotide - reduced + 3-Oxododecanoyl-CoA + H+ | cytosol | 1.1.1.211, 1.1.1.35 | ECSF_3703 or ECSF_2217 | -
ACACT6r: Acetyl-CoA C-acyltransferase (dodecanoyl-CoA) (r) | Acetyl-CoA + Dodecanoyl-CoA (n-C12:0CoA) <-> Coenzyme A + 3-Oxotetradecanoyl-CoA | cytosol | 2.3.1.16, 2.3.1.9 | ECSF_2218 or ECSF_3702 | -
HACD6: 3-hydroxyacyl-CoA dehydrogenase (3-oxotetradecanoyl-CoA) | Nicotinamide adenine dinucleotide - reduced + 3-Oxotetradecanoyl-CoA + H+ <-> (S)-3-Hydroxytetradecanoyl-CoA + Nicotinamide adenine dinucleotide | cytosol | 1.1.1.211, 1.1.1.35 | ECSF_3703 or ECSF_2217 | -
HACD6i: 3-hydroxyacyl-CoA dehydrogenase (3-oxotetradecanoyl-CoA) | (S)-3-Hydroxytetradecanoyl-CoA + Nicotinamide adenine dinucleotide -> 3-Oxotetradecanoyl-CoA + Nicotinamide adenine dinucleotide - reduced + H+ | cytosol | 1.1.1.211, 1.1.1.35 | ECSF_3703 or ECSF_2217 | -
ACACT7r: Acetyl-CoA C-acyltransferase (tetradecanoyl-CoA) (r) | Acetyl-CoA + Tetradecanoyl-CoA (n-C14:0CoA) <-> Coenzyme A + 3-Oxohexadecanoyl-CoA | cytosol | 2.3.1.155, 2.3.1.16, 2.3.1.9 | ECSF_2218 or ECSF_3702 | -
HACD7: 3-hydroxyacyl-CoA dehydrogenase (3-oxohexadecanoyl-CoA) | 3-Oxohexadecanoyl-CoA + H+ + Nicotinamide adenine dinucleotide - reduced <-> Nicotinamide adenine dinucleotide + (S)-3-Hydroxyhexadecanoyl-CoA | cytosol | 1.1.1.211, 1.1.1.35 | ECSF_3703 or ECSF_2217 | -
HACD7i: 3-hydroxyacyl-CoA dehydrogenase (3-oxohexadecanoyl-CoA) | Nicotinamide adenine dinucleotide + (S)-3-Hydroxyhexadecanoyl-CoA -> 3-Oxohexadecanoyl-CoA + Nicotinamide adenine dinucleotide - reduced + H+ | cytosol | 1.1.1.211, 1.1.1.35 | ECSF_3703 or ECSF_2217 | -
ACACT8r: Acetyl-CoA acyltransferase (hexadecanoyl-CoA), (r) | Coenzyme A + 3-Oxooctadecanoyl-CoA <-> Palmitoyl-CoA (n-C16:0CoA) + Acetyl-CoA | cytosol | - | ECSF_2218 or ECSF_3702 | -
ACCOAC: Acetyl-CoA carboxylase | Acetyl-CoA + Bicarbonate + ATP -> Malonyl-CoA + Phosphate + ADP + H+ | cytosol | 6.4.1.2 | ECSF_0200 and ECSF_2193 and ECSF_3079 and ECSF_3080 | -
MCOATA: Malonyl-CoA-ACP transacylase | acyl carrier protein + Malonyl-CoA <-> Malonyl-[acyl-carrier protein] + Coenzyme A | cytosol | 2.3.1.-, 2.3.1.0, 2.3.1.39 | ECSF_0993 and ECSF_0991 | -
KAS14: Beta-ketoacyl-ACP synthase | Malonyl-[acyl-carrier protein] + H+ + Acetyl-ACP -> Acetoacetyl-ACP + CO2 + acyl carrier protein | cytosol | 2.3.1.-, 2.3.1.179, 2.3.1.180 | ECSF_2200 or ECSF_0994 | -
ACOATA: Acetyl-CoA ACP transacylase | Acetyl-CoA + acyl carrier protein <-> Coenzyme A + Acetyl-ACP | cytosol | 2.3.1.-, 2.3.1.179, 2.3.1.180 | ECSF_0993 and ECSF_0990 | -
KAS15: Beta-ketoacyl-ACP synthase (2) | Malonyl-[acyl-carrier protein] + Acetyl-CoA + H+ -> Acetoacetyl-ACP + CO2 + Coenzyme A | cytosol | 2.3.1.180 | ECSF_0990 | -
MACPD: Malonyl-ACP decarboxylase | Malonyl-[acyl-carrier protein] + H+ -> Acetyl-ACP + CO2 | cytosol | 2.3.1, 4.1.1.87 | ECSF_2200 | -
HACD8: 3-hydroxyacyl-CoA dehydrogenase (3-oxooctadecanoyl-CoA), peroxisomal | 3-Oxooctadecanoyl-CoA + H+ + Nicotinamide adenine dinucleotide - reduced <-> (S)-3-Hydroxyoctadecanoyl-CoA + Nicotinamide adenine dinucleotide | cytosol | 1.1.1.35 | ECSF_3703 or ECSF_2217 | -
HACD8i: 3-hydroxyacyl-CoA dehydrogenase (3-oxooctadecanoyl-CoA) | (S)-3-Hydroxyoctadecanoyl-CoA + Nicotinamide adenine dinucleotide -> 3-Oxooctadecanoyl-CoA + H+ + Nicotinamide adenine dinucleotide - reduced | cytosol | 1.1.1.35 | ECSF_3703 or ECSF_2217 | -